One subsystem of 39488.252 (emmamglass/ProbioticsAndWomensHealth), a genome-scale metabolic model of Anaerobutyricum hallii: 21 reactions and 23 genes.
The model file names no subsystems; reactions are grouped by the subsystem or pathway that their identifiers have in BiGG, VMH, KEGG or MetaCyc, so a group may be only a fragment of its pathway.
The model names genes by KEGG entries, such as ehl:EHLA_1823. These are probably homologs, not this organism's own genes.

1. 2-N-acetyl-L-ornithine:2-oxoglutarate 5-aminotransferase, EC 2.6.1.11
   N-Acetylornithine + 2-Oxoglutarate <=> 2-Acetamido-5-oxopentanoate + L-Glutamate  (cytosol)
   Genes: ehl:EHLA_1823 or ehl:EHLA_3197

2. Amino-Acid N-Acetyltransferase, EC 2.3.1.1
   Acetyl-CoA + L-Glutamate => N-Acetyl-L-glutamate + CoA + H+  (cytosol)
   Genes: dsy:DSY1415 or ehl:EHLA_1825 or mzi:HWN40_01870 or ade:Adeh_1022

3. 2-N-acetyl-L-ornithine:L-glutamate N-acetyltransferase, EC 2.3.1.35
   L-Glutamate + N-Acetylornithine <=> Ornithine + N-Acetyl-L-glutamate  (cytosol)
   Genes: ehl:EHLA_1825

4. Ornithine Decarboxylase, EC 4.1.1.17
   Ornithine + H+ => Putrescine + CO2  (cytosol)
   Genes: nsh:GXM_10276

5. Acetyl-Coa:Putrescine N-Acetyltransferase, EC 2.3.1.57
   Acetyl-CoA + Putrescine => N-Acetylputrescine + CoA + H+  (cytosol)
   Genes: ccm:Ccan_11740

6. Carbamoyl-phosphate:L-ornithine carbamoyltransferase, EC 2.1.3.3
   Ornithine + Carbamoylphosphate => Phosphate + H+ + Citrulline  (cytosol)
   Genes: ehl:EHLA_0223

7. ACETYLGLUTKIN-RXN, EC 2.7.2.8
   ATP + N-Acetyl-L-glutamate <=> n-acetylglutamyl-phosphate + ADP  (cytosol)
   Genes: ehl:EHLA_1824

8. N-Acetyl-G-Glutamyl-Phosphate Reductase, Irreversible, Mitochondrial, EC 1.2.1.38
   NADPH + H+ + n-acetylglutamyl-phosphate <=> NADP + Phosphate + 2-Acetamido-5-oxopentanoate  (cytosol)
   Genes: ehl:EHLA_1826

9. L-erythro-4-Hydroxyglutamate:2-oxoglutarate aminotransferase, EC 2.6.1.1, 2.6.1.23
   (2S,4R)-2-amino-4-hydroxypentanedioate + 2-Oxoglutarate <=> (2R)-2-hydroxy-4-oxopentanedioate + L-Glutamate  (cytosol)
   Genes: ehl:EHLA_0888 or ehl:EHLA_1066

10. ATP-L-glutamate 5-phosphotransferase, EC 2.7.2.11
   ATP + L-Glutamate <=> ADP + L-Glutamyl 5-phosphate  (cytosol)
   Genes: ehl:EHLA_1151

11. Glutamate-5-Semialdehyde Dehydrogenase, Glyoxysome, EC 1.2.1.41
   L-Glutamyl 5-phosphate + NADPH + H+ => L-Glutamate5-semialdehyde + NADP + Phosphate  (cytosol)
   Genes: ehl:EHLA_1152

12. 4-Guanidinobutanamide amidohydrolase, EC 3.5.1.4
   4-Guanidinobutanamide + H2O => 4-Guanidinobutanoate + NH3  (cytosol)
   Genes: lagg:B0E33_10030

13. 1-pyrroline-5-carboxylate reductase, EC 1.5.1.2
   L-Proline + NADP <=> 1-Pyrroline-5-carboxylate + NADPH + 2 H+  (cytosol)
   Genes: fpla:A4U99_07255 or ehl:EHLA_0137

14. 1-pyrroline-5-carboxylate reductase, EC 1.5.1.2
   NAD + L-Proline <=> NADH + 2 H+ + 1-Pyrroline-5-carboxylate  (cytosol)
   Genes: fpla:A4U99_07255 or ehl:EHLA_0137

15. HPROa, EC 1.5.1.2
   trans-4-Hydroxy-L-proline + NAD <=> 3-Hydroxy-L-1-pyrroline-5-carboxylate + NADH + 2 H+  (cytosol)
   Genes: fpla:A4U99_07255 or ehl:EHLA_0137

16. L-hydroxyproline dehydrogenase (NADP), EC 1.5.1.2
   NADP + trans-4-Hydroxy-L-proline <=> NADPH + 2 H+ + 3-Hydroxy-L-1-pyrroline-5-carboxylate  (cytosol)
   Genes: fpla:A4U99_07255 or ehl:EHLA_0137

17. Urea-1-carboxylate amidohydrolase, EC 3.5.1.54
   Allophanate + H2O + 3 H+ => 2 CO2 + 2 NH3  (cytosol)
   Genes: ndp:E2C04_14660

18. Creatinine iminohydrolase, EC 3.5.4.1, 3.5.4.21
   Creatinine + H2O + H+ <=> N-Methylhydantoin + NH3  (cytosol)
   Genes: loki:Lokiarch_40350

19. ARGDC, EC 4.1.1.19
   L-Arginine + H+ <=> Agmatine + CO2  (cytosol)
   Genes: ehl:EHLA_0022

20. carbamoyl-phosphate:N2-acetyl-L-ornithine carbamoyltransferase, EC 2.1.3.9
   Carbamoylphosphate + N-Acetylornithine => N-Acetyl-L-citrulline + Phosphate + H+  (cytosol)
   Genes: bpj:B2904_orf2101

21. rxn05124, EC 1.4.3.-, 1.4.3.M3
   gamma-L-Glutamylputrescine + H2O + O2 => gamma-glutamyl-gamma-butyraldehyde + NH3 + H2O2  (cytosol)
   Genes: btt:HD73_0482

Subsystem: Arginine and proline metabolism